One subsystem of Nocardioides sp. T5 (Dengtongchu/Genome-metabolic-model), a genome-scale metabolic model of Nocardioides sp. T5: 3 reactions and 3 genes.
The model file names no subsystems; reactions are grouped by the subsystem or pathway that their identifiers have in BiGG, VMH, KEGG or MetaCyc, so a group may be only a fragment of its pathway.

1. ALAS
   Glycine + H+ + Succinyl-CoA <-> 5-Amino-4-oxopentanoate + CO2 + CoA  (cytosol)

2. Betaine-aldehyde dehydrogenase, EC 1.2.1.8
   Betaine aldehyde + H2O + NAD+ -> Glycine betaine + 2 H+ + NADH  (cytosol)
   Genes: XPB95112_1 or XPB96244_1

3. Glycine-cleavage complex, EC 1.4.4.2
   Glycine + H+ + Lipoylprotein S2X -> S Aminomethyldihydrolipoylprotein CH6NS2X + CO2  (cytosol)
   Genes: XPB96672_1

Subsystem: Glycine, serine and threonine metabolism